One subsystem of AGORA2 Enterococcus faecalis CH116, a genome-scale metabolic model of Enterococcus faecalis CH116, version 2.01: 4 reactions and 4 genes.

1. Alanyl Aminopeptidase (Cys-Gly), EC 3.4.11.1, 3.4.11.2, 3.4.11.23, 3.4.13.-, 3.4.13.18
   L-cysteinylglycine + H2O → L-cysteine + Glycine  (cytosol)
   Genes: UMC_RS14015 or UMC_RS08730

2. Gamma-Glutamylcysteine Synthetase, EC 6.3.2.2
   ATP + L-cysteine + L-glutamate → ADP + gamma-L-Glutamyl-L-cysteine + H+ + phosphate  (cytosol)
   Genes: UMC_RS18645

3. Glutathione Synthetase, EC 6.3.2.3
   ATP + gamma-L-Glutamyl-L-cysteine + Glycine → ADP + Reduced glutathione + H+ + phosphate  (cytosol)
   Genes: UMC_RS18645

4. glutathione disulfide reductase, EC 1.8.1.7
   2 Reduced glutathione + NADP+ ⇌ Oxidized glutathione + H+ + NADPH  (cytosol)
   Genes: UMC_RS19420

Subsystem: Glutathione metabolism